# 2-Oxocarboxylic acid metabolism - Streptomyces olivoreticuli
KEGG pathway sov01210
Organism: Streptomyces olivoreticuli (Prokaryotes > Bacteria > Actinomycetota > Streptomyces)
The steps and any description are KEGG's general ones. This genome's genes are matched to them by orthology.
Class: Pathway map

2-Oxocarboxylic acids, also called 2-oxo acids and alpha-keto acids, are the most elementary set of metabolites that includes pyruvate (2-oxopropanoate), 2-oxobutanoate, oxaloacetate (2-oxosuccinate) and 2-oxoglutarate. This diagram illustrates the architecture of chain extension and modification reaction modules for 2-oxocarboxylic acids. The chain extension module RM001 is a tricarboxylic pathway where acetyl-CoA derived carbon is used to extend the chain length by one. The chain modification modules RM002 (including RM032) and RM033, together with a reductive amination step (RC00006 or RC00036), generate basic and branched-chain amino acids, respectively. The modification module RM030 is used in the biosynthesis of glucosinolates, a class of plant secondary metabolites, for conversion to oxime followed by addition of thio-glucose moiety. Furthermore, the chain extension from 2-oxoadipate to 2-oxosuberate is followed by coenzyme B biosynthesis in methonogenic archaea.

## Valine/isoleucine biosynthesis, pyruvate => valine / 2-oxobutanoate => isoleucine (module M00019, complete in this genome)
Step 1: Pyruvate => (S)-2-Acetolactate. (S)-2-Acetolactate + CO2 <=> 2 Pyruvate (R00226, EC 2.2.1.6). Catalysed by acetolactate synthase I/II/III large subunit: QZH56_08955, QZH56_34400, QZH56_35860; acetolactate synthase I/III small subunit: ilvN (QZH56_08950).
Step 2: (S)-2-Acetolactate <=> 3-Hydroxy-3-methyl-2-oxobutanoic acid (R05071, EC 1.1.1.86). Catalysed by ketol-acid reductoisomerase: ilvC (QZH56_08945).
Step 3: 3-Hydroxy-3-methyl-2-oxobutanoic acid => (R)-2,3-Dihydroxy-3-methylbutanoate. (R)-2,3-Dihydroxy-3-methylbutanoate + NADP+ <=> 3-Hydroxy-3-methyl-2-oxobutanoic acid + NADPH + H+ (R04440, EC 1.1.1.86). Catalysed by ketol-acid reductoisomerase: ilvC.
  Alternative to steps 2-3: (S)-2-Acetolactate => (R)-2,3-Dihydroxy-3-methylbutanoate. (R)-2,3-Dihydroxy-3-methylbutanoate + NADP+ <=> (S)-2-Acetolactate + NADPH + H+ (R04439, EC 1.1.1.86). Catalysed by ketol-acid reductoisomerase: ilvC.
Step 4: (R)-2,3-Dihydroxy-3-methylbutanoate => 3-Methyl-2-oxobutanoic acid. (R)-2,3-Dihydroxy-3-methylbutanoate <=> 3-Methyl-2-oxobutanoic acid + H2O (R04441, EC 4.2.1.9). Catalysed by dihydroxy-acid dehydratase: ilvD (QZH56_14615).
Step 5: 3-Methyl-2-oxobutanoic acid <=> L-Valine. L-Valine + 2-Oxoglutarate <=> 3-Methyl-2-oxobutanoic acid + L-Glutamate (R01214, EC 2.6.1.42). Catalysed by branched-chain amino acid aminotransferase: QZH56_08870, QZH56_29775.
Step 6: New starting compound: 2-Oxobutanoate => (S)-2-Aceto-2-hydroxybutanoate. Pyruvate + 2-Oxobutanoate <=> (S)-2-Aceto-2-hydroxybutanoate + CO2 (R08648, EC 2.2.1.6). Catalysed by acetolactate synthase I/II/III large subunit: QZH56_08955, QZH56_34400, QZH56_35860; acetolactate synthase I/III small subunit: ilvN.
Step 7: (S)-2-Aceto-2-hydroxybutanoate <=> (R)-3-Hydroxy-3-methyl-2-oxopentanoate (R05069, EC 1.1.1.86). Catalysed by ketol-acid reductoisomerase: ilvC.
Step 8: (R)-3-Hydroxy-3-methyl-2-oxopentanoate => (R)-2,3-Dihydroxy-3-methylpentanoate. (R)-2,3-Dihydroxy-3-methylpentanoate + NADP+ <=> (R)-3-Hydroxy-3-methyl-2-oxopentanoate + NADPH + H+ (R05068, EC 1.1.1.86). Catalysed by ketol-acid reductoisomerase: ilvC.
Step 9: (R)-2,3-Dihydroxy-3-methylpentanoate => (S)-3-Methyl-2-oxopentanoic acid. (R)-2,3-Dihydroxy-3-methylpentanoate <=> (S)-3-Methyl-2-oxopentanoic acid + H2O (R05070, EC 4.2.1.9). Catalysed by dihydroxy-acid dehydratase: ilvD.
Step 10: (S)-3-Methyl-2-oxopentanoic acid <=> L-Isoleucine. L-Isoleucine + 2-Oxoglutarate <=> (S)-3-Methyl-2-oxopentanoic acid + L-Glutamate (R02199, EC 2.6.1.42). Catalysed by branched-chain amino acid aminotransferase: QZH56_08870, QZH56_29775.

## Citrate cycle, first carbon oxidation, oxaloacetate => 2-oxoglutarate (module M00010, complete in this genome)
Step 1: Oxaloacetate + Acetyl-CoA => Citrate. Citrate + CoA <=> Acetyl-CoA + H2O + Oxaloacetate (R00351, EC 2.3.3.1). Catalysed by citrate synthase: QZH56_07565, QZH56_07570, QZH56_12910, QZH56_23570.
Step 2: Citrate => Isocitrate. Citrate <=> cis-Aconitate + H2O (R01325, EC 4.2.1.3). Catalysed by aconitate hydratase A / 2-methylisocitrate dehydratase: acnA (QZH56_06880). Then: Isocitrate <=> cis-Aconitate + H2O (R01900, EC 4.2.1.3). Catalysed by aconitate hydratase A / 2-methylisocitrate dehydratase: acnA. Alternatively: Citrate <=> Isocitrate (R01324, EC 4.2.1.3). Catalysed by aconitate hydratase A / 2-methylisocitrate dehydratase: acnA.
Step 3: Isocitrate => 2-Oxoglutarate. Isocitrate + NADP+ <=> Oxalosuccinate + NADPH + H+ (R01899, EC 1.1.1.42). Catalysed by isocitrate dehydrogenase: QZH56_12580, QZH56_29570. Then: Oxalosuccinate <=> 2-Oxoglutarate + CO2 (R00268, EC 1.1.1.42). Catalysed by isocitrate dehydrogenase: QZH56_12580, QZH56_29570. Alternatively: Isocitrate + NADP+ <=> 2-Oxoglutarate + CO2 + NADPH + H+ (R00267, EC 1.1.1.42). Catalysed by isocitrate dehydrogenase: QZH56_12580, QZH56_29570.

## Ornithine biosynthesis, glutamate => ornithine (module M00028, complete in this genome)
Step 1: L-Glutamate => N-Acetyl-L-glutamate. Acetyl-CoA + L-Glutamate <=> CoA + N-Acetyl-L-glutamate (R00259, EC 2.3.1.1). Catalysed by amino-acid N-acetyltransferase: QZH56_14730; glutamate N-acetyltransferase / amino-acid N-acetyltransferase: argJ (QZH56_29600), argJ (QZH56_31595); N-acetylglutamate synthase: QZH56_11055.
Step 2: N-Acetyl-L-glutamate => N-Acetyl-L-glutamate 5-phosphate. ATP + N-Acetyl-L-glutamate <=> ADP + N-Acetyl-L-glutamate 5-phosphate (R02649, EC 2.7.2.8). Catalysed by acetylglutamate kinase: argB (QZH56_29605).
Step 3: N-Acetyl-L-glutamate 5-phosphate => N-Acetyl-L-glutamate 5-semialdehyde. N-Acetyl-L-glutamate 5-semialdehyde + Orthophosphate + NADP+ <=> N-Acetyl-L-glutamate 5-phosphate + NADPH + H+ (R03443, EC 1.2.1.38). Catalysed by N-acetyl-gamma-glutamyl-phosphate reductase: argC (QZH56_29590).
Step 4: N-Acetyl-L-glutamate 5-semialdehyde => N-Acetylornithine. N-Acetylornithine + 2-Oxoglutarate <=> N-Acetyl-L-glutamate 5-semialdehyde + L-Glutamate (R02283, EC 2.6.1.11). Catalysed by acetylornithine/N-succinyldiaminopimelate aminotransferase: QZH56_05065, QZH56_29610.
Step 5: N-Acetylornithine => L-Ornithine. N-Acetylornithine + L-Glutamate <=> L-Ornithine + N-Acetyl-L-glutamate (R02282, EC 2.3.1.35). Catalysed by glutamate N-acetyltransferase / amino-acid N-acetyltransferase: argJ.

## Leucine biosynthesis, 2-oxoisovalerate => 2-oxoisocaproate (module M00432, complete in this genome)
Step 1: 3-Methyl-2-oxobutanoic acid + Acetyl-CoA => alpha-Isopropylmalate. alpha-Isopropylmalate + CoA <=> Acetyl-CoA + 3-Methyl-2-oxobutanoic acid + H2O (R01213, EC 2.3.3.13). Catalysed by 2-isopropylmalate synthase: cimA (QZH56_08860), leuA (QZH56_24895), QZH56_33550.
Step 2: alpha-Isopropylmalate => (2R,3S)-3-Isopropylmalate. alpha-Isopropylmalate <=> 2-Isopropylmaleate + H2O (R03968, EC 4.2.1.33). Catalysed by 3-isopropylmalate/(R)-2-methylmalate dehydratase large subunit: leuC (QZH56_08725), QZH56_33560, QZH56_33580; 3-isopropylmalate/(R)-2-methylmalate dehydratase small subunit: leuD (QZH56_08720), QZH56_33555, QZH56_33565. Then: (2R,3S)-3-Isopropylmalate <=> 2-Isopropylmaleate + H2O (R04001, EC 4.2.1.33). Catalysed by 3-isopropylmalate/(R)-2-methylmalate dehydratase large subunit: leuC, QZH56_33560, QZH56_33580; 3-isopropylmalate/(R)-2-methylmalate dehydratase small subunit: leuD, QZH56_33555, QZH56_33565.
Step 3: (2R,3S)-3-Isopropylmalate => 4-Methyl-2-oxopentanoate. (2R,3S)-3-Isopropylmalate + NAD+ <=> (2S)-2-Isopropyl-3-oxosuccinate + NADH + H+ (R04426, EC 1.1.1.85). Catalysed by 3-isopropylmalate dehydrogenase: QZH56_08875. Then: 4-Methyl-2-oxopentanoate + CO2 <=> (2S)-2-Isopropyl-3-oxosuccinate (R01652). Non-enzymatic.

## Ectoine biosynthesis, aspartate => ectoine (module M00033, complete in this genome)
Step 1: L-Aspartate => 4-Phospho-L-aspartate. ATP + L-Aspartate <=> ADP + 4-Phospho-L-aspartate (R00480, EC 2.7.2.4). Catalysed by aspartate kinase: QZH56_02250, QZH56_09110, QZH56_16335.
Step 2: 4-Phospho-L-aspartate => L-Aspartate 4-semialdehyde. L-Aspartate 4-semialdehyde + Orthophosphate + NADP+ <=> 4-Phospho-L-aspartate + NADPH + H+ (R02291, EC 1.2.1.11). Catalysed by aspartate-semialdehyde dehydrogenase: QZH56_09115, QZH56_16330, QZH56_24015.
Step 3: L-Aspartate 4-semialdehyde => L-2,4-Diaminobutanoate. L-Glutamate + L-Aspartate 4-semialdehyde <=> 2-Oxoglutarate + L-2,4-Diaminobutanoate (R06977, EC 2.6.1.76). Catalysed by diaminobutyrate-2-oxoglutarate transaminase: QZH56_02245, QZH56_07750.
Step 4: L-2,4-Diaminobutanoate => N(gamma)-Acetyldiaminobutyrate. L-2,4-Diaminobutanoate + Acetyl-CoA <=> N(gamma)-Acetyldiaminobutyrate + CoA (R06978, EC 2.3.1.178). Catalysed by L-2,4-diaminobutyric acid acetyltransferase: ectA (QZH56_27775).
Step 5: N(gamma)-Acetyldiaminobutyrate => Ectoine. N(gamma)-Acetyldiaminobutyrate <=> H2O + Ectoine (R06979, EC 4.2.1.108). Catalysed by L-ectoine synthase: QZH56_27785.

## Lysine biosynthesis, mediated by LysW, 2-aminoadipate => lysine (module M00031, partly present)
Step 1: L-2-Aminoadipate => LysW-gamma-L-alpha-aminoadipate. L-2-Aminoadipate + alpha-Aminoadipate carrier protein LysW + ATP <=> LysW-gamma-L-alpha-aminoadipate + ADP + Orthophosphate (R09775, EC 6.3.2.43). Catalysed by [lysine-biosynthesis-protein LysW]---L-2-aminoadipate ligase: QZH56_15290.
Step 2: LysW-gamma-L-alpha-aminoadipate => LysW-gamma-L-alpha-aminoadipyl 6-phosphate. LysW-gamma-L-alpha-aminoadipate + ATP <=> LysW-gamma-L-alpha-aminoadipyl 6-phosphate + ADP (R09776, EC 2.7.2.17). Catalysed by [amino group carrier protein]-L-2-aminoadipate/L-glutamate 6-kinase: QZH56_15300.
Step 3: LysW-gamma-L-alpha-aminoadipyl 6-phosphate => LysW-gamma-L-alpha-aminoadipate 6-semialdehyde. LysW-gamma-L-alpha-aminoadipyl 6-phosphate + NADPH + H+ <=> LysW-gamma-L-alpha-aminoadipate 6-semialdehyde + NADP+ + Orthophosphate (R09777, EC 1.2.1.103). Catalysed by [amino group carrier protein]-6-phospho-L-2-aminoadipate/5-phospho-L-glutamate reductase: argC (QZH56_15295).
Step 4: LysW-gamma-L-alpha-aminoadipate 6-semialdehyde => LysW-gamma-L-lysine. Reaction R09778. No gene is listed for this step.
Step 5: LysW-gamma-L-lysine => L-Lysine. LysW-gamma-L-lysine + H2O <=> L-Lysine + alpha-Aminoadipate carrier protein LysW (R09779, EC 3.5.1.130). Catalysed by [amino group carrier protein]-lysine/ornithine hydrolase: QZH56_15305.

## Ornithine biosynthesis, mediated by LysW, glutamate => ornithine (module M00763, partly present)
Step 1: L-Glutamate => LysW-L-glutamate. Reaction R10929. No gene is listed for this step.
Step 2: LysW-L-glutamate => LysW-L-glutamyl 5-phosphate. LysW-L-glutamate + ATP <=> LysW-L-glutamyl 5-phosphate + ADP (R10930, EC 2.7.2.19). Catalysed by [amino group carrier protein]-L-2-aminoadipate/L-glutamate 6-kinase: QZH56_15300.
Step 3: LysW-L-glutamyl 5-phosphate => LysW-L-glutamate 5-semialdehyde. LysW-L-glutamyl 5-phosphate + NADPH + H+ <=> LysW-L-glutamate 5-semialdehyde + NADP+ + Orthophosphate (R10931, EC 1.2.1.106). Catalysed by [amino group carrier protein]-6-phospho-L-2-aminoadipate/5-phospho-L-glutamate reductase: argC.
Step 4: LysW-L-glutamate 5-semialdehyde => LysW-L-ornithine. Reaction R10932. No gene is listed for this step.
Step 5: LysW-L-ornithine => L-Ornithine. LysW-L-ornithine + H2O <=> L-Ornithine + alpha-Aminoadipate carrier protein LysW (R10933, EC 3.5.1.132). Catalysed by [amino group carrier protein]-lysine/ornithine hydrolase: QZH56_15305.

## Isoleucine biosynthesis, pyruvate => 2-oxobutanoate (module M00535, partly present)
Step 1: Pyruvate => (R)-2-Methylmalate. Reaction R07399. No gene is listed for this step.
Step 2: (R)-2-Methylmalate => 2-Methylmaleate. (R)-2-Methylmalate <=> 2-Methylmaleate + H2O (R03896, EC 4.2.1.35). Catalysed by 3-isopropylmalate/(R)-2-methylmalate dehydratase large subunit: leuC, QZH56_33560, QZH56_33580; 3-isopropylmalate/(R)-2-methylmalate dehydratase small subunit: leuD, QZH56_33555, QZH56_33565.
Step 3: 2-Methylmaleate => D-erythro-3-Methylmalate. 2-Methylmaleate + H2O <=> D-erythro-3-Methylmalate (R03898, EC 4.2.1.35). Catalysed by 3-isopropylmalate/(R)-2-methylmalate dehydratase large subunit: leuC, QZH56_33560, QZH56_33580; 3-isopropylmalate/(R)-2-methylmalate dehydratase small subunit: leuD, QZH56_33555, QZH56_33565.
Step 4: D-erythro-3-Methylmalate => 2-Oxobutanoate. 2-Oxobutanoate + CO2 + NADH + H+ <=> D-erythro-3-Methylmalate + NAD+ (R00994, EC 1.1.1.85). Catalysed by 3-isopropylmalate dehydrogenase: QZH56_08875.

## Further reactions
  2-Oxoglutarate <=> L-Glutamate. L-Alanine + 2-Oxoglutarate <=> Pyruvate + L-Glutamate (R00258, EC 2.6.1.2). Catalysed by alanine-synthesizing transaminase: QZH56_11570.
  Links 2-Oxoglutarate + L-Phenylalanine and L-Glutamate + Phenylpyruvate. L-Phenylalanine + 2-Oxoglutarate <=> Phenylpyruvate + L-Glutamate (R00694, EC 2.6.1.1). Catalysed by aspartate aminotransferase: QZH56_20055.
  Links 2-Oxoglutarate + L-Tyrosine and L-Glutamate + 3-(4-Hydroxyphenyl)pyruvate. L-Tyrosine + 2-Oxoglutarate <=> 3-(4-Hydroxyphenyl)pyruvate + L-Glutamate (R00734, EC 2.6.1.1). Catalysed by aspartate aminotransferase: QZH56_20055.
  2-Oxoglutarate => Succinyl-CoA. 2 Reduced ferredoxin + Succinyl-CoA + CO2 + 2 H+ <=> 2 Oxidized ferredoxin + 2-Oxoglutarate + CoA (R01197, EC 1.2.7.11, 1.2.7.3). Catalysed by 2-oxoglutarate/2-oxoacid ferredoxin oxidoreductase subunit alpha: QZH56_19855; 2-oxoglutarate/2-oxoacid ferredoxin oxidoreductase subunit beta: QZH56_19850.
  2-Oxoglutarate => Succinyl-CoA. 2-Oxoglutarate + CoA + NAD+ <=> Succinyl-CoA + CO2 + NADH + H+ (R08549, EC 1.2.1.105). Catalysed by dihydrolipoyl dehydrogenase: lpdA (QZH56_26560); multifunctional 2-oxoglutarate metabolism enzyme: QZH56_10125.
  2-Oxoadipate => Glutaryl-CoA. 2-Oxoadipate + CoA + NAD+ <=> Glutaryl-CoA + CO2 + NADH + H+ (R01933, EC 1.2.1.-). Catalysed by dihydrolipoyl dehydrogenase: lpdA.
  2-Oxoadipate <=> L-2-Aminoadipate. L-2-Aminoadipate + 2-Oxoglutarate <=> 2-Oxoadipate + L-Glutamate (R01939, EC 2.6.1.39). Catalysed by 2-aminoadipate transaminase: QZH56_33575.
  Pyruvate => Acetyl-CoA. Pyruvate + CoA + NAD+ <=> Acetyl-CoA + CO2 + NADH + H+ (R00209, EC 1.2.1.104). Catalysed by pyruvate dehydrogenase E1 component: aceE (QZH56_25475), aceE (QZH56_33185); dihydrolipoyl dehydrogenase: lpdA; pyruvate dehydrogenase E2 component (dihydrolipoyllysine-residue acetyltransferase): sucB (QZH56_26555).
  Pyruvate => Acetyl-CoA. 2 Reduced ferredoxin + Acetyl-CoA + CO2 + 2 H+ <=> 2 Oxidized ferredoxin + Pyruvate + CoA (R01196, EC 1.2.7.11). Catalysed by 2-oxoglutarate/2-oxoacid ferredoxin oxidoreductase subunit alpha: QZH56_19855; 2-oxoglutarate/2-oxoacid ferredoxin oxidoreductase subunit beta: QZH56_19850.
  3-Methyl-2-oxobutanoic acid => 2-Methylpropanoyl-CoA. 3-Methyl-2-oxobutanoic acid + CoA + NAD+ <=> 2-Methylpropanoyl-CoA + CO2 + NADH + H+ (R01210, EC 1.2.1.25). Catalysed by 2-oxoisovalerate dehydrogenase E1 component subunit alpha: pdhA (QZH56_18285), pdhA (QZH56_18365); 2-oxoisovalerate dehydrogenase E1 component subunit beta: QZH56_18290, QZH56_18370; dihydrolipoyl dehydrogenase: lpdA; 2-oxoisovalerate dehydrogenase E2 component (dihydrolipoyl transacylase): QZH56_18295, QZH56_18375.
  2-Oxobutanoate <=> (S)-2-Aminobutanoate. (S)-2-Aminobutanoate + 2-Oxoglutarate <=> 2-Oxobutanoate + L-Glutamate (R10991, EC 2.6.1.42). Catalysed by branched-chain amino acid aminotransferase: QZH56_08870, QZH56_29775.
  (S)-3-Methyl-2-oxopentanoic acid => (S)-2-Methylbutanoyl-CoA. (S)-3-Methyl-2-oxopentanoic acid + CoA + NAD+ <=> (S)-2-Methylbutanoyl-CoA + CO2 + NADH + H+ (R03171, EC 1.2.1.25). Catalysed by 2-oxoisovalerate dehydrogenase E1 component subunit alpha: pdhA; 2-oxoisovalerate dehydrogenase E1 component subunit beta: QZH56_18290, QZH56_18370; dihydrolipoyl dehydrogenase: lpdA; 2-oxoisovalerate dehydrogenase E2 component (dihydrolipoyl transacylase): QZH56_18295, QZH56_18375.
  Oxaloacetate <=> L-Aspartate. L-Aspartate + 2-Oxoglutarate <=> Oxaloacetate + L-Glutamate (R00355, EC 2.6.1.1). Catalysed by aspartate aminotransferase: QZH56_20055.
  alpha-Isopropylmalate => (2R,3S)-3-Isopropylmalate. (2R,3S)-3-Isopropylmalate <=> alpha-Isopropylmalate (R10170, EC 4.2.1.33). Catalysed by 3-isopropylmalate/(R)-2-methylmalate dehydratase large subunit: leuC, QZH56_33560, QZH56_33580; 3-isopropylmalate/(R)-2-methylmalate dehydratase small subunit: leuD, QZH56_33555, QZH56_33565.
  (2R,3S)-3-Isopropylmalate => 4-Methyl-2-oxopentanoate. (2R,3S)-3-Isopropylmalate + NAD+ <=> 4-Methyl-2-oxopentanoate + CO2 + NADH + H+ (R10052, EC 1.1.1.85). Catalysed by 3-isopropylmalate dehydrogenase: QZH56_08875.
  4-Methyl-2-oxopentanoate <=> L-Leucine. L-Leucine + 2-Oxoglutarate <=> 4-Methyl-2-oxopentanoate + L-Glutamate (R01090, EC 2.6.1.42). Catalysed by branched-chain amino acid aminotransferase: QZH56_08870, QZH56_29775.
  4-Methyl-2-oxopentanoate => 3-Methylbutanoyl-CoA. 4-Methyl-2-oxopentanoate + CoA + NAD+ <=> 3-Methylbutanoyl-CoA + CO2 + NADH + H+ (R01651, EC 1.2.1.25). Catalysed by 2-oxoisovalerate dehydrogenase E1 component subunit alpha: pdhA; 2-oxoisovalerate dehydrogenase E1 component subunit beta: QZH56_18290, QZH56_18370; dihydrolipoyl dehydrogenase: lpdA; 2-oxoisovalerate dehydrogenase E2 component (dihydrolipoyl transacylase): QZH56_18295, QZH56_18375.
  L-Alanine <=> Pyruvate. L-Alanine + Glyoxylate <=> Pyruvate + Glycine (R00369, EC 2.6.1.-). Catalysed by 2-aminoadipate transaminase: QZH56_33575.
  2-(2'-Methylthio)ethylmalic acid <=> 3-(2'-Methylthio)ethylmalic acid (R08620, EC 4.2.1.170). Catalysed by 3-isopropylmalate/(R)-2-methylmalate dehydratase large subunit: leuC, QZH56_33560, QZH56_33580.
  Links 2-Oxo-5-methylthiopentanoic acid and Homomethionine. 2-Oxo-5-methylthiopentanoic acid + L-Amino acid <=> Homomethionine + 2-Oxo acid (R08622, EC 2.6.1.-). Catalysed by branched-chain amino acid aminotransferase: QZH56_08870, QZH56_29775.
  2-(3'-Methylthio)propylmalic acid <=> 3-(3'-Methylthio)propylmalic acid (R08624, EC 4.2.1.170). Catalysed by 3-isopropylmalate/(R)-2-methylmalate dehydratase large subunit: leuC, QZH56_33560, QZH56_33580.
  Links 2-Oxo-6-methylthiohexanoic acid and Dihomomethionine. 2-Oxo-6-methylthiohexanoic acid + L-Amino acid <=> Dihomomethionine + 2-Oxo acid (R08626, EC 2.6.1.-). Catalysed by branched-chain amino acid aminotransferase: QZH56_08870, QZH56_29775.
  2-(4'-Methylthio)butylmalic acid <=> 3-(4'-Methylthio)butylmalic acid (R08628, EC 4.2.1.170). Catalysed by 3-isopropylmalate/(R)-2-methylmalate dehydratase large subunit: leuC, QZH56_33560, QZH56_33580.
  2-(5'-Methylthio)pentylmalic acid <=> 3-(5'-Methylthio)pentylmalic acid (R08634, EC 4.2.1.170). Catalysed by 3-isopropylmalate/(R)-2-methylmalate dehydratase large subunit: leuC, QZH56_33560, QZH56_33580.
  2-(6'-Methylthio)hexylmalic acid <=> 3-(6'-Methylthio)hexylmalic acid (R08641, EC 4.2.1.170). Catalysed by 3-isopropylmalate/(R)-2-methylmalate dehydratase large subunit: leuC, QZH56_33560, QZH56_33580.
  2-(7'-Methylthio)heptylmalic acid <=> 3-(7'-Methylthio)heptylmalic acid (R08645, EC 4.2.1.170). Catalysed by 3-isopropylmalate/(R)-2-methylmalate dehydratase large subunit: leuC, QZH56_33560, QZH56_33580.

## Modules complete in this genome
  Valine/isoleucine biosynthesis, pyruvate => valine / 2-oxobutanoate => isoleucine (M00019)
  Ornithine biosynthesis, glutamate => ornithine (M00028)
  Ectoine biosynthesis, aspartate => ectoine (M00033)
  Citrate cycle, first carbon oxidation, oxaloacetate => 2-oxoglutarate (M00010)
  Citrate cycle, second carbon oxidation, 2-oxoglutarate => oxaloacetate (M00011)
  Leucine biosynthesis, 2-oxoisovalerate => 2-oxoisocaproate (M00432)
  Pyruvate oxidation, pyruvate => acetyl-CoA (M00307)

## Related pathways
  Citrate cycle (TCA cycle); Arginine biosynthesis; Alanine, aspartate and glutamate metabolism; Glycine, serine and threonine metabolism; Cysteine and methionine metabolism; Valine, leucine and isoleucine biosynthesis; Lysine biosynthesis; Lysine degradation; Pyruvate metabolism; Propanoate metabolism; Methane metabolism
